Fatty acid elongation in Bacillus subtilis subsp. subtilis str. 168
Subsystem of Opt224308_1_SEED_model (taylor-oconnell/gapfilling_metabolic_networks), a genome-scale metabolic model of Bacillus subtilis subsp. subtilis str. 168. It holds 18 reactions and 7 genes.
The model file names no subsystems; reactions are grouped by the subsystem or pathway that their identifiers have in BiGG, VMH, KEGG or MetaCyc, so a group may be only a fragment of its pathway.

1. Octanoyl-CoA:acetyl-CoA C-acyltransferase, EC 2.3.1.16
   Octanoyl-CoA + Acetyl-CoA <-> 3-Oxodecanoyl-CoA + CoA  (cytosol)
   Genes: 0000000.0.peg.1035 or 0000000.0.peg.2421 or 0000000.0.peg.3288

2. (S)-Hydroxydecanoyl-CoA:NAD+ oxidoreductase, EC 1.1.1.35
   (S)-Hydroxydecanoyl-CoA + NAD <-> H+ + NADH + 3-Oxodecanoyl-CoA  (cytosol)
   Genes: 0000000.0.peg.2420 or 0000000.0.peg.3289

3. (S)-3-Hydroxytetradecanoyl-CoA:NAD+ oxidoreductase, EC 1.1.1.35
   NAD + (S)-3-Hydroxytetradecanoyl-CoA <-> H+ + NADH + 3-Oxotetradecanoyl-CoA  (cytosol)
   Genes: 0000000.0.peg.2420 or 0000000.0.peg.3289

4. Lauroyl-CoA:acetyl-CoA C-acyltransferase, EC 2.3.1.16
   Lauroyl-CoA + Acetyl-CoA <-> CoA + 3-Oxotetradecanoyl-CoA  (cytosol)
   Genes: 0000000.0.peg.1035 or 0000000.0.peg.2421 or 0000000.0.peg.3288

5. (S)-Hydroxyoctanoyl-CoA hydro-lyase, EC 4.2.1.74
   (S)-Hydroxyoctanoyl-CoA <-> H2O + (2E)-Octenoyl-CoA  (cytosol)
   Genes: 0000000.0.peg.1719 or 0000000.0.peg.2857

6. (S)-3-Hydroxydodecanoyl-CoA hydro-lyase, EC 4.2.1.74
   (S)-3-Hydroxydodecanoyl-CoA <-> (2E)-Dodecenoyl-CoA + H2O  (cytosol)
   Genes: 0000000.0.peg.1719 or 0000000.0.peg.2857

7. Decanoyl-CoA:acetyl-CoA C-acyltransferase, EC 2.3.1.16
   Decanoyl-CoA + Acetyl-CoA <-> 3-Oxododecanoyl-CoA + CoA  (cytosol)
   Genes: 0000000.0.peg.1035 or 0000000.0.peg.2421 or 0000000.0.peg.3288

8. (S)-3-Hydroxydodecanoyl-CoA:NAD+ oxidoreductase, EC 1.1.1.35
   (S)-3-Hydroxydodecanoyl-CoA + NAD <-> H+ + NADH + 3-Oxododecanoyl-CoA  (cytosol)
   Genes: 0000000.0.peg.2420 or 0000000.0.peg.3289

9. (S)-3-Hydroxyhexadecanoyl-CoA hydro-lyase, EC 4.2.1.74
   (S)-3-Hydroxyhexadecanoyl-CoA <-> (2E)-Hexadecenoyl-CoA + H2O  (cytosol)
   Genes: 0000000.0.peg.1719 or 0000000.0.peg.2857

10. Acetyl-CoA:acetyl-CoA C-acetyltransferase, EC 2.3.1.16
   Butyryl-CoA + Acetyl-CoA <-> CoA + 3-Oxohexanoyl-CoA  (cytosol)
   Genes: 0000000.0.peg.1035 or 0000000.0.peg.2421 or 0000000.0.peg.3288

11. (S)-Hydroxyhexanoyl-CoA:NAD+ oxidoreductase, EC 1.1.1.35
   NAD + (S)-Hydroxyhexanoyl-CoA <-> H+ + NADH + 3-Oxohexanoyl-CoA  (cytosol)
   Genes: 0000000.0.peg.2420 or 0000000.0.peg.3289

12. (S)-Hydroxydecanoyl-CoA hydro-lyase, EC 4.2.1.74
   (S)-Hydroxydecanoyl-CoA <-> H2O + (2E)-Decenoyl-CoA  (cytosol)
   Genes: 0000000.0.peg.1719 or 0000000.0.peg.2857

13. myristoyl-CoA:acetylCoA C-myristoyltransferase, EC 2.3.1.16
   Myristoyl-CoA + Acetyl-CoA <-> 3-Oxopalmitoyl-CoA + CoA  (cytosol)
   Genes: 0000000.0.peg.1035 or 0000000.0.peg.2421 or 0000000.0.peg.3288

14. (S)-3-Hydroxyhexadecanoyl-CoA:NAD+ oxidoreductase, EC 1.1.1.35
   NAD + (S)-3-Hydroxyhexadecanoyl-CoA <-> H+ + 3-Oxopalmitoyl-CoA + NADH  (cytosol)
   Genes: 0000000.0.peg.2420 or 0000000.0.peg.3289

15. (S)-Hydroxyhexanoyl-CoA hydro-lyase, EC 4.2.1.74
   (S)-Hydroxyhexanoyl-CoA <-> H2O + (2E)-Hexenoyl-CoA  (cytosol)
   Genes: 0000000.0.peg.1719 or 0000000.0.peg.2857

16. (S)-Hydroxyoctanoyl-CoA:NAD+ oxidoreductase, EC 1.1.1.35
   (S)-Hydroxyoctanoyl-CoA + NAD <-> H+ + NADH + 3-Oxooctanoyl-CoA  (cytosol)
   Genes: 0000000.0.peg.2420 or 0000000.0.peg.3289

17. Hexanoyl-CoA:acetyl-CoA C-acyltransferase, EC 2.3.1.16
   Hexanoyl-CoA + Acetyl-CoA <-> 3-Oxooctanoyl-CoA + CoA  (cytosol)
   Genes: 0000000.0.peg.1035 or 0000000.0.peg.2421 or 0000000.0.peg.3288

18. (S)-3-Hydroxytetradecanoyl-CoA hydro-lyase, EC 4.2.1.74
   (S)-3-Hydroxytetradecanoyl-CoA <-> H2O + (2E)-Tetradecenoyl-CoA  (cytosol)
   Genes: 0000000.0.peg.1719 or 0000000.0.peg.2857